# Metabolic pathways - Camelus dromedarius (Arabian camel) (part 2 of 14)
KEGG pathway cdk01100
Organism: Camelus dromedarius (Arabian camel) (Eukaryotes > Animals > Mammals > Artiodactyla)
Derived from the reference map by orthology, which does not show that the pathway is active here.

## N-glycan precursor biosynthesis (module M00055, complete in this genome)
9) (GlcNAc)2 (Man)6 (PP-Dol)1 <=> (GlcNAc)2 (Man)7 (PP-Dol)1. Dolichyl phosphate D-mannose + G10595 <=> Dolichyl phosphate + G10596 (R06259, EC 2.4.1.259). Catalysed by alpha-1,2-mannosyltransferase: ALG9 (105094226).
10) (GlcNAc)2 (Man)7 (PP-Dol)1 <=> (GlcNAc)2 (Man)8 (PP-Dol)1. Dolichyl phosphate D-mannose + G10596 <=> Dolichyl phosphate + G10597 (R06260, EC 2.4.1.260). Catalysed by alpha-1,6-mannosyltransferase: ALG12 (105090366).
11) (GlcNAc)2 (Man)8 (PP-Dol)1 <=> (GlcNAc)2 (Man)9 (PP-Dol)1. Dolichyl phosphate D-mannose + G10597 <=> Dolichyl phosphate + G00007 (R06261, EC 2.4.1.261). Catalysed by alpha-1,2-mannosyltransferase: ALG9.
12) From the substrate of step 1: Dolichyl phosphate <=> Dolichyl beta-D-glucosyl phosphate. UDP-glucose + Dolichyl phosphate <=> UDP + Dolichyl beta-D-glucosyl phosphate (R01005, EC 2.4.1.117). Catalysed by dolichyl-phosphate beta-glucosyltransferase: ALG5 (105100803).
13) Dolichyl beta-D-glucosyl phosphate + (GlcNAc)2 (Man)9 (PP-Dol)1 <=> (Glc)1 (GlcNAc)2 (Man)9 (PP-Dol)1. Dolichyl D-glucosyl phosphate + G00007 <=> Dolichyl phosphate + G10598 (R06262, EC 2.4.1.267). Catalysed by alpha-1,3-glucosyltransferase: ALG6 (105105724).
14) (Glc)1 (GlcNAc)2 (Man)9 (PP-Dol)1 <=> (Glc)2 (GlcNAc)2 (Man)9 (PP-Dol)1. Dolichyl D-glucosyl phosphate + G10598 <=> Dolichyl phosphate + G10599 (R06263, EC 2.4.1.265). Catalysed by alpha-1,3-glucosyltransferase: ALG8 (105097543).
15) (Glc)2 (GlcNAc)2 (Man)9 (PP-Dol)1 <=> (Glc)3 (GlcNAc)2 (Man)9 (PP-Dol)1. Dolichyl D-glucosyl phosphate + G10599 <=> Dolichyl phosphate + G00008 (R06264, EC 2.4.1.256). Catalysed by alpha-1,2-glucosyltransferase: ALG10 (105090579).

## Citrate cycle (TCA cycle, Krebs cycle) (module M00009, complete in this genome)
1) Acetyl-CoA + Oxaloacetate <=> Citrate. Citrate + CoA <=> Acetyl-CoA + H2O + Oxaloacetate (R00351, EC 2.3.3.1). Catalysed by citrate synthase: CS (105086365).
2) Citrate <=> Isocitrate. Citrate <=> cis-Aconitate + H2O (R01325, EC 4.2.1.3). Catalysed by aconitate hydratase: ACO1 (105085561), ACO2 (105091900). Then: Isocitrate <=> cis-Aconitate + H2O (R01900, EC 4.2.1.3). Catalysed by aconitate hydratase: ACO1, ACO2. Alternatively: Citrate <=> Isocitrate (R01324, EC 4.2.1.3). Catalysed by aconitate hydratase: ACO1, ACO2.
3) Isocitrate <=> 2-Oxoglutarate. Isocitrate + NADP+ <=> Oxalosuccinate + NADPH + H+ (R01899, EC 1.1.1.42). Catalysed by isocitrate dehydrogenase: IDH1 (105093551), IDH2 (105094685). Then: Oxalosuccinate <=> 2-Oxoglutarate + CO2 (R00268, EC 1.1.1.42). Catalysed by isocitrate dehydrogenase: IDH1, IDH2. Alternatively: Isocitrate + NADP+ <=> 2-Oxoglutarate + CO2 + NADPH + H+ (R00267, EC 1.1.1.42). Catalysed by isocitrate dehydrogenase: IDH1, IDH2. Alternatively: Isocitrate + NAD+ <=> 2-Oxoglutarate + CO2 + NADH + H+ (R00709, EC 1.1.1.41). Catalysed by isocitrate dehydrogenase (NAD+): IDH3A (105092226), IDH3B (105096042), IDH3G (105098707).
4) 2-Oxoglutarate + Enzyme N6-(lipoyl)lysine => [Dihydrolipoyllysine-residue succinyltransferase] S-succinyldihydrolipoyllysine. 2-Oxoglutarate + Thiamin diphosphate <=> 3-Carboxy-1-hydroxypropyl-ThPP + CO2 (R00621, EC 1.2.4.2). Catalysed by 2-oxoglutarate dehydrogenase E1 component: OGDHL (105093433), OGDH (105095705). Then: 3-Carboxy-1-hydroxypropyl-ThPP + Enzyme N6-(lipoyl)lysine <=> [Dihydrolipoyllysine-residue succinyltransferase] S-succinyldihydrolipoyllysine + Thiamin diphosphate (R03316, EC 1.2.4.2). Catalysed by 2-oxoglutarate dehydrogenase E1 component: OGDHL, OGDH. Alternatively: 2-Oxoglutarate + Enzyme N6-(lipoyl)lysine <=> [Dihydrolipoyllysine-residue succinyltransferase] S-succinyldihydrolipoyllysine + CO2 (R01700, EC 1.2.4.2). Catalysed by 2-oxoglutarate dehydrogenase E1 component: OGDHL, OGDH.
5) [Dihydrolipoyllysine-residue succinyltransferase] S-succinyldihydrolipoyllysine => Succinyl-CoA + Enzyme N6-(dihydrolipoyl)lysine. Succinyl-CoA + Enzyme N6-(dihydrolipoyl)lysine <=> CoA + [Dihydrolipoyllysine-residue succinyltransferase] S-succinyldihydrolipoyllysine (R02570, EC 2.3.1.61). Catalysed by 2-oxoglutarate dehydrogenase E2 component (dihydrolipoamide succinyltransferase): DLST (105086098).
6) Enzyme N6-(dihydrolipoyl)lysine <=> Enzyme N6-(lipoyl)lysine. Enzyme N6-(dihydrolipoyl)lysine + NAD+ <=> Enzyme N6-(lipoyl)lysine + NADH + H+ (R07618, EC 1.8.1.4). Catalysed by dihydrolipoyl dehydrogenase: DLD (105093042).
7) Succinyl-CoA <=> Succinate. GTP + Succinate + CoA <=> GDP + Orthophosphate + Succinyl-CoA (R00432, EC 6.2.1.4). Catalysed by succinyl-CoA synthetase alpha subunit: 105094769, SUCLG1 (105097266); succinyl-CoA synthetase beta subunit: SUCLG2 (105095251), SUCLA2 (105101808). Alternatively: ITP + Succinate + CoA <=> IDP + Orthophosphate + Succinyl-CoA (R00727, EC 6.2.1.4). Catalysed by succinyl-CoA synthetase alpha subunit: 105094769, SUCLG1; succinyl-CoA synthetase beta subunit: SUCLG2, SUCLA2.
8) Succinate <=> Fumarate. Quinone + Succinate <=> Hydroquinone + Fumarate (R02164, EC 1.3.5.1). Catalysed by succinate dehydrogenase (ubiquinone) flavoprotein subunit: SDHA (105102189); succinate dehydrogenase (ubiquinone) iron-sulfur subunit: SDHB (105107079); succinate dehydrogenase (ubiquinone) cytochrome b560 subunit: SDHC (105100098); succinate dehydrogenase (ubiquinone) membrane anchor subunit: SDHD (105094129).
9) Fumarate <=> (S)-Malate. (S)-Malate <=> Fumarate + H2O (R01082, EC 4.2.1.2). Catalysed by fumarate hydratase, class II: FH (105099273).
10) (S)-Malate <=> Oxaloacetate. (S)-Malate + NAD+ <=> Oxaloacetate + NADH + H+ (R00342, EC 1.1.1.37). Catalysed by malate dehydrogenase: MDH1 (105101816); malate dehydrogenase: MDH2 (105089651).

## Pentose phosphate pathway (Pentose phosphate cycle) (module M00004, complete in this genome)
1) beta-D-Glucose 6-phosphate <=> D-Glucono-1,5-lactone 6-phosphate. beta-D-Glucose 6-phosphate + NADP+ <=> D-Glucono-1,5-lactone 6-phosphate + NADPH + H+ (R02736, EC 1.1.1.363, 1.1.1.49). Catalysed by glucose-6-phosphate 1-dehydrogenase: G6PD (105106602); hexose-6-phosphate dehydrogenase: H6PD (105106995). Alternatively: beta-D-Glucose 6-phosphate + NAD+ <=> D-Glucono-1,5-lactone 6-phosphate + NADH + H+ (R10907, EC 1.1.1.363). Catalysed by glucose-6-phosphate 1-dehydrogenase: G6PD.
2) D-Glucono-1,5-lactone 6-phosphate <=> 6-Phospho-D-gluconate. D-Glucono-1,5-lactone 6-phosphate + H2O <=> 6-Phospho-D-gluconate (R02035, EC 3.1.1.31). Catalysed by 6-phosphogluconolactonase: PGLS (105101850); hexose-6-phosphate dehydrogenase: H6PD.
3) 6-Phospho-D-gluconate <=> D-Ribulose 5-phosphate. 6-Phospho-D-gluconate + NADP+ <=> D-Ribulose 5-phosphate + CO2 + NADPH + H+ (R01528, EC 1.1.1.44). Catalysed by 6-phosphogluconate dehydrogenase: PGD (105107012). Alternatively: 6-Phospho-D-gluconate + NAD+ <=> D-Ribulose 5-phosphate + CO2 + NADH + H+ (R10221, EC 1.1.1.343). Catalysed by 6-phosphogluconate dehydrogenase: PGD.
4) D-Ribulose 5-phosphate <=> D-Xylulose 5-phosphate (R01529, EC 5.1.3.1). Catalysed by ribulose-phosphate 3-epimerase: RPE (105093545).
5) From the product of step 3: D-Ribulose 5-phosphate <=> D-Ribose 5-phosphate. D-Ribose 5-phosphate <=> D-Ribulose 5-phosphate (R01056, EC 5.3.1.6). Catalysed by ribose 5-phosphate isomerase A: RPIA (105104197).
6) D-Ribose 5-phosphate + D-Xylulose 5-phosphate <=> Sedoheptulose 7-phosphate + D-Glyceraldehyde 3-phosphate. Sedoheptulose 7-phosphate + D-Glyceraldehyde 3-phosphate <=> D-Ribose 5-phosphate + D-Xylulose 5-phosphate (R01641, EC 2.2.1.1). Catalysed by transketolase: TKT (105093204), TKTL2 (105094363), TKTL1 (105098718).
7) Sedoheptulose 7-phosphate + D-Glyceraldehyde 3-phosphate <=> D-Erythrose 4-phosphate + D-Fructose 6-phosphate (R08575, EC 2.2.1.2). Catalysed by transaldolase: TALDO1 (105105437).
8) D-Erythrose 4-phosphate + D-Xylulose 5-phosphate <=> D-Fructose 6-phosphate + D-Glyceraldehyde 3-phosphate. D-Fructose 6-phosphate + D-Glyceraldehyde 3-phosphate <=> D-Erythrose 4-phosphate + D-Xylulose 5-phosphate (R01067, EC 2.2.1.1). Catalysed by transketolase: TKT, TKTL2, TKTL1.
9) D-Fructose 6-phosphate <=> alpha-D-Glucose 6-phosphate. alpha-D-Glucose 6-phosphate <=> D-Fructose 6-phosphate (R13199, EC 5.3.1.9). Catalysed by glucose-6-phosphate isomerase: GPI (105096722).
10) alpha-D-Glucose 6-phosphate <=> beta-D-Glucose 6-phosphate (R02739, EC 5.3.1.9). Catalysed by glucose-6-phosphate isomerase: GPI.

## Glycolysis (Embden-Meyerhof pathway), glucose => pyruvate (module M00001, complete in this genome)
1) alpha-D-Glucose <=> alpha-D-Glucose 6-phosphate. ATP + alpha-D-Glucose <=> ADP + alpha-D-Glucose 6-phosphate (R01786, EC 2.7.1.1, 2.7.1.2). Catalysed by hexokinase: HK2 (105085304), HK3 (105099579), HK1 (105099882), HKDC1 (105099884); glucokinase: GCK (105092330). Alternatively: alpha-D-Glucose + ADP <=> alpha-D-Glucose 6-phosphate + AMP (R09085, EC 2.7.1.147). Catalysed by ADP-dependent glucokinase: ADPGK (105087286).
2) alpha-D-Glucose 6-phosphate <=> D-Fructose 6-phosphate. Reaction R13199 (GPI), as in step 9 of module M00004.
3) D-Fructose 6-phosphate <=> D-Fructose 1,6-bisphosphate. ATP + D-Fructose 6-phosphate <=> ADP + D-Fructose 1,6-bisphosphate (R00756, EC 2.7.1.11). Catalysed by 6-phosphofructokinase 1: PFKP (105100510), PFKM (105103800), PFKL (105103995).
4) D-Fructose 1,6-bisphosphate <=> Glycerone phosphate + D-Glyceraldehyde 3-phosphate (R01068, EC 4.1.2.13). Catalysed by fructose-bisphosphate aldolase, class I: ALDOB (105086874), ALDOC (105088182), ALDOA (105102764).
5) Glycerone phosphate <=> D-Glyceraldehyde 3-phosphate. D-Glyceraldehyde 3-phosphate <=> Glycerone phosphate (R01015, EC 5.3.1.1). Catalysed by triosephosphate isomerase (TIM): TPI1 (105098245).
6) D-Glyceraldehyde 3-phosphate <=> 3-Phospho-D-glyceroyl phosphate. D-Glyceraldehyde 3-phosphate + Orthophosphate + NAD+ <=> 3-Phospho-D-glyceroyl phosphate + NADH + H+ (R01061, EC 1.2.1.12). Catalysed by glyceraldehyde 3-phosphate dehydrogenase (phosphorylating): 105087019, 105096538, GAPDH (105098219); glyceraldehyde-3-phosphate dehydrogenase (phosphorylating), spermatogenic: GAPDHS (105088042).
7) 3-Phospho-D-glyceroyl phosphate <=> 3-Phospho-D-glycerate. ATP + 3-Phospho-D-glycerate <=> ADP + 3-Phospho-D-glyceroyl phosphate (R01512, EC 2.7.2.3). Catalysed by phosphoglycerate kinase: PGK1 (105095559), PGK2 (105096574).
8) 3-Phospho-D-glycerate <=> 2-Phospho-D-glycerate. 2-Phospho-D-glycerate <=> 3-Phospho-D-glycerate (R01518, EC 5.4.2.11). Catalysed by 2,3-bisphosphoglycerate-dependent phosphoglycerate mutase: PGAM1 (105084280), PGAM2 (105103438); bisphosphoglycerate/phosphoglycerate mutase: BPGM (105085404).
9) 2-Phospho-D-glycerate <=> Phosphoenolpyruvate. 2-Phospho-D-glycerate <=> Phosphoenolpyruvate + H2O (R00658, EC 4.2.1.11). Catalysed by enolase 1/2/3: ENO2 (105098197), ENO3 (105104769), ENO1 (105106991); enolase 4: ENO4 (116155930).
10) Phosphoenolpyruvate <=> Pyruvate. ATP + Pyruvate <=> ADP + Phosphoenolpyruvate (R00200, EC 2.7.1.40). Catalysed by pyruvate kinase: PKM (105087293); pyruvate kinase isozymes R/L: PKLR (105088819).

## Lysine degradation, lysine => saccharopine => acetoacetyl-CoA (module M00032, complete in this genome)
1) L-Lysine <=> N6-(L-1,3-Dicarboxypropyl)-L-lysine. N6-(L-1,3-Dicarboxypropyl)-L-lysine + NADP+ + H2O <=> L-Lysine + 2-Oxoglutarate + NADPH + H+ (R00716, EC 1.5.1.8). Catalysed by alpha-aminoadipic semialdehyde synthase: AASS (105085335).
2) N6-(L-1,3-Dicarboxypropyl)-L-lysine <=> L-2-Aminoadipate 6-semialdehyde. N6-(L-1,3-Dicarboxypropyl)-L-lysine + NAD+ + H2O <=> L-Glutamate + L-2-Aminoadipate 6-semialdehyde + NADH + H+ (R02313, EC 1.5.1.9). Catalysed by alpha-aminoadipic semialdehyde synthase: AASS.
3) L-2-Aminoadipate 6-semialdehyde <=> L-2-Aminoadipate. L-2-Aminoadipate 6-semialdehyde + NAD+ + H2O <=> L-2-Aminoadipate + NADH + H+ (R03102, EC 1.2.1.31). Catalysed by aldehyde dehydrogenase family 7 member A1: ALDH7A1 (105089785). Alternatively: L-2-Aminoadipate 6-semialdehyde + NADP+ + H2O <=> L-2-Aminoadipate + NADPH + H+ (R03103, EC 1.2.1.31). Catalysed by aldehyde dehydrogenase family 7 member A1: ALDH7A1.
4) L-2-Aminoadipate <=> 2-Oxoadipate. L-2-Aminoadipate + 2-Oxoglutarate <=> 2-Oxoadipate + L-Glutamate (R01939, EC 2.6.1.39). Catalysed by kynurenine/2-aminoadipate aminotransferase: AADAT (105101723).
5) 2-Oxoadipate + Enzyme N6-(lipoyl)lysine => [Dihydrolipoyllysine-residue succinyltransferase] S-glutaryldihydrolipoyllysine. 2-Oxoadipate + Enzyme N6-(lipoyl)lysine <=> [Dihydrolipoyllysine-residue succinyltransferase] S-glutaryldihydrolipoyllysine + CO2 (R01940, EC 1.2.4.-). Catalysed by 2-oxoadipate dehydrogenase E1 component: DHTKD1 (105100312). Alternatively: 2-Oxoadipate + Thiamin diphosphate <=> 4-Carboxy-1-hydroxybutyryl-ThPP + CO2 (R13166, EC 1.2.4.-). Catalysed by 2-oxoadipate dehydrogenase E1 component: DHTKD1. Then: 4-Carboxy-1-hydroxybutyryl-ThPP + Enzyme N6-(lipoyl)lysine <=> [Dihydrolipoyllysine-residue succinyltransferase] S-glutaryldihydrolipoyllysine + Thiamin diphosphate (R13167, EC 1.2.4.-). Catalysed by 2-oxoadipate dehydrogenase E1 component: DHTKD1.
6) [Dihydrolipoyllysine-residue succinyltransferase] S-glutaryldihydrolipoyllysine => Glutaryl-CoA. Glutaryl-CoA + Enzyme N6-(dihydrolipoyl)lysine <=> CoA + [Dihydrolipoyllysine-residue succinyltransferase] S-glutaryldihydrolipoyllysine (R02571, EC 2.3.1.61). Catalysed by 2-oxoglutarate dehydrogenase E2 component (dihydrolipoamide succinyltransferase): DLST.
  Alternative to steps 5-6: 2-Oxoadipate <=> Glutaryl-CoA. 2-Oxoadipate + CoA + NAD+ <=> Glutaryl-CoA + CO2 + NADH + H+ (R01933, EC 1.2.1.-). Catalysed by dihydrolipoyl dehydrogenase: DLD; 2-oxoglutarate dehydrogenase E2 component (dihydrolipoamide succinyltransferase): DLST; 2-oxoadipate dehydrogenase E1 component: DHTKD1.
7) New starting compound: Enzyme N6-(dihydrolipoyl)lysine <=> Enzyme N6-(lipoyl)lysine. Reaction R07618 (DLD), as in step 6 of module M00009.
8) From the product of step 6: Glutaryl-CoA <=> Crotonoyl-CoA. Glutaryl-CoA + Electron-transferring flavoprotein <=> Crotonoyl-CoA + Reduced electron-transferring flavoprotein + CO2 (R02488, EC 1.3.8.6). Catalysed by glutaryl-CoA dehydrogenase: GCDH (105100756).
9) Crotonoyl-CoA <=> (S)-3-Hydroxybutanoyl-CoA. Reaction R03026 (ECHS1, EHHADH, HADHA), as in step 26 of module M00087.
10) (S)-3-Hydroxybutanoyl-CoA <=> Acetoacetyl-CoA. Reaction R01975 (HADH, EHHADH), as in step 27 of module M00087.

## Methionine salvage pathway (module M00034, complete in this genome)
1) L-Methionine <=> S-Adenosyl-L-methionine. Orthophosphate + Diphosphate + S-Adenosyl-L-methionine <=> ATP + L-Methionine + H2O (R00177, EC 2.5.1.6). Catalysed by S-adenosylmethionine synthetase: MAT1A (105092417), MAT2B (105097688), MAT2A (105104152).
2) S-Adenosyl-L-methionine <=> S-Adenosylmethioninamine. S-Adenosyl-L-methionine + H+ <=> S-Adenosylmethioninamine + CO2 (R00178, EC 4.1.1.50). Catalysed by S-adenosylmethionine decarboxylase: AMD1 (105099201).
3) S-Adenosylmethioninamine <=> 5'-Methylthioadenosine. S-Adenosylmethioninamine + Putrescine <=> 5'-Methylthioadenosine + Spermidine (R01920, EC 2.5.1.16). Catalysed by spermidine synthase: SRM (105107021).
4) 5'-Methylthioadenosine <=> 5-Methylthio-D-ribose. Reaction R01401. No gene is listed for this step.
5) 5-Methylthio-D-ribose <=> S-Methyl-5-thio-D-ribose 1-phosphate. Reaction R04143. No gene is listed for this step.
  Alternative to steps 4-5: 5'-Methylthioadenosine <=> S-Methyl-5-thio-D-ribose 1-phosphate. 5'-Methylthioadenosine + Orthophosphate <=> Adenine + S-Methyl-5-thio-D-ribose 1-phosphate (R01402, EC 2.4.2.28). Catalysed by 5'-methylthioadenosine phosphorylase: MTAP (105092871); purine-nucleoside/S-methyl-5'-thioadenosine phosphorylase / adenosine deaminase: LACC1 (105089762).
6) S-Methyl-5-thio-D-ribose 1-phosphate <=> S-Methyl-5-thio-D-ribulose 1-phosphate (R04420, EC 5.3.1.23). Catalysed by methylthioribose-1-phosphate isomerase: MRI1 (105100768).
7) S-Methyl-5-thio-D-ribulose 1-phosphate <=> 2,3-Diketo-5-methylthiopentyl-1-phosphate. S-Methyl-5-thio-D-ribulose 1-phosphate <=> 2,3-Diketo-5-methylthiopentyl-1-phosphate + H2O (R07392, EC 4.2.1.109). Catalysed by methylthioribulose-1-phosphate dehydratase: APIP (105106809).
8) 2,3-Diketo-5-methylthiopentyl-1-phosphate <=> 2-Hydroxy-3-keto-5-methylthiopentenyl-1-phosphate. Reaction R07393. No gene is listed for this step.
9) 2-Hydroxy-3-keto-5-methylthiopentenyl-1-phosphate <=> 1,2-Dihydroxy-5-(methylthio)pent-1-en-3-one. Reaction R07394. No gene is listed for this step.
  Alternative to steps 8-9: 2,3-Diketo-5-methylthiopentyl-1-phosphate <=> 1,2-Dihydroxy-5-(methylthio)pent-1-en-3-one. 2,3-Diketo-5-methylthiopentyl-1-phosphate + H2O <=> 1,2-Dihydroxy-5-(methylthio)pent-1-en-3-one + Orthophosphate (R07395, EC 3.1.3.77). Catalysed by enolase-phosphatase E1: ENOPH1 (105091871).
10) 1,2-Dihydroxy-5-(methylthio)pent-1-en-3-one <=> 4-Methylthio-2-oxobutanoic acid. 1,2-Dihydroxy-5-(methylthio)pent-1-en-3-one + Oxygen <=> 4-Methylthio-2-oxobutanoic acid + Formate (R07364, EC 1.13.11.54). Catalysed by 1,2-dihydroxy-3-keto-5-methylthiopentene dioxygenase: ADI1 (105094025).
11) 4-Methylthio-2-oxobutanoic acid <=> L-Methionine. 4-Methylthio-2-oxobutanoic acid + L-Glutamate <=> L-Methionine + 2-Oxoglutarate (R07396, EC 2.6.1.5). Catalysed by tyrosine aminotransferase: TAT (105088375).

## Leucine degradation, leucine => acetoacetate + acetyl-CoA (module M00036, complete in this genome)
1) L-Leucine <=> 4-Methyl-2-oxopentanoate. L-Leucine + 2-Oxoglutarate <=> 4-Methyl-2-oxopentanoate + L-Glutamate (R01090, EC 2.6.1.42). Catalysed by branched-chain amino acid aminotransferase: BCAT1 (105100061), BCAT2 (105102896).
2) 4-Methyl-2-oxopentanoate + Enzyme N6-(lipoyl)lysine => [Dihydrolipoyllysine-residue (2-methylpropanoyl)transferase] S-(3-methylbutanoyl)dihydrolipoyllysine. 4-Methyl-2-oxopentanoate + Thiamin diphosphate <=> 3-Methyl-1-hydroxybutyl-ThPP + CO2 (R07601, EC 1.2.4.4). Catalysed by 2-oxoisovalerate dehydrogenase E1 component subunit alpha: BCKDHA (105093370); 2-oxoisovalerate dehydrogenase E1 component subunit beta: BCKDHB (105103856). Then: 3-Methyl-1-hydroxybutyl-ThPP + Enzyme N6-(lipoyl)lysine <=> [Dihydrolipoyllysine-residue (2-methylpropanoyl)transferase] S-(3-methylbutanoyl)dihydrolipoyllysine + Thiamin diphosphate (R07602, EC 1.2.4.4). Catalysed by 2-oxoisovalerate dehydrogenase E1 component subunit alpha: BCKDHA; 2-oxoisovalerate dehydrogenase E1 component subunit beta: BCKDHB.
3) [Dihydrolipoyllysine-residue (2-methylpropanoyl)transferase] S-(3-methylbutanoyl)dihydrolipoyllysine <=> 3-Methylbutanoyl-CoA + Enzyme N6-(dihydrolipoyl)lysine. 3-Methylbutanoyl-CoA + Enzyme N6-(dihydrolipoyl)lysine <=> CoA + [Dihydrolipoyllysine-residue (2-methylpropanoyl)transferase] S-(3-methylbutanoyl)dihydrolipoyllysine (R04097, EC 2.3.1.168). Catalysed by 2-oxoisovalerate dehydrogenase E2 component (dihydrolipoyl transacylase): DBT (105084969).
4) Enzyme N6-(dihydrolipoyl)lysine <=> Enzyme N6-(lipoyl)lysine. Reaction R07618 (DLD), as in step 6 of module M00009.
5) From the product of step 3: 3-Methylbutanoyl-CoA <=> 3-Methylcrotonyl-CoA. 3-Methylbutanoyl-CoA + FAD <=> 3-Methylcrotonyl-CoA + FADH2 (R04095, EC 1.3.8.4, 1.3.8.7). Catalysed by acyl-CoA dehydrogenase: ACADM; isovaleryl-CoA dehydrogenase: IVD (105096883).
6) 3-Methylcrotonyl-CoA <=> 3-Methylglutaconyl-CoA. ATP + 3-Methylcrotonyl-CoA + HCO3- <=> ADP + Orthophosphate + 3-Methylglutaconyl-CoA (R04138, EC 6.4.1.4). Catalysed by 3-methylcrotonyl-CoA carboxylase alpha subunit: MCCC1 (105085905); 3-methylcrotonyl-CoA carboxylase beta subunit: MCCC2 (105084778).
7) 3-Methylglutaconyl-CoA <=> (S)-3-Hydroxy-3-methylglutaryl-CoA. (S)-3-Hydroxy-3-methylglutaryl-CoA <=> 3-Methylglutaconyl-CoA + H2O (R02085, EC 4.2.1.18). Catalysed by methylglutaconyl-CoA hydratase: AUH (105093601).
8) (S)-3-Hydroxy-3-methylglutaryl-CoA <=> Acetoacetate. (S)-3-Hydroxy-3-methylglutaryl-CoA <=> Acetyl-CoA + Acetoacetate (R01360, EC 4.1.3.4). Catalysed by hydroxymethylglutaryl-CoA lyase: HMGCL (105097288), HMGCLL1 (105102118).

## GPI-anchor biosynthesis, core oligosaccharide (module M00065, complete in this genome)
1) 1-Phosphatidyl-D-myo-inositol <=> (GlcNAc)1 (Ino-P)1. UDP-N-acetyl-D-glucosamine + 1-Phosphatidyl-D-myo-inositol <=> UDP + G00143 (R05916, EC 2.4.1.198). Catalysed by phosphatidylinositol N-acetylglucosaminyltransferase subunit A: PIGA (105100398); phosphatidylinositol N-acetylglucosaminyltransferase subunit H: PIGH (105086170); phosphatidylinositol N-acetylglucosaminyltransferase subunit C: PIGC (105092768); phosphatidylinositol N-acetylglucosaminyltransferase subunit Q: PIGQ (105098431); phosphatidylinositol N-acetylglucosaminyltransferase subunit P: 105098249; dolichol phosphate-mannose biosynthesis regulatory protein: DPM2 (105092591); phosphatidylinositol N-acetylglucosaminyltransferase subunit Y: PIGY (105091566).
2) (GlcNAc)1 (Ino-P)1 <=> (GlcN)1 (Ino-P)1. G00143 + H2O <=> G00144 + Acetate (R05917, EC 3.5.1.89). Catalysed by N-acetylglucosaminylphosphatidylinositol deacetylase: PIGL (105085083).
3) (GlcN)1 (Ino-P)1 <=> (GlcN)1 (Ino(acyl)-P)1. G00144 + Palmitoyl-CoA <=> G00145 + CoA (R05918, EC 2.3.-.-). Catalysed by glucosaminylphosphatidylinositol acyltransferase: PIGW (105097847).
4) (GlcN)1 (Ino(acyl)-P)1 <=> (GlcN)1 (Ino(acyl)-P)1 (Man)1. Dolichyl phosphate D-mannose + G00145 <=> Dolichyl phosphate + G00146 (R05919, EC 2.4.1.-). Catalysed by GPI mannosyltransferase 1 subunit M: PIGM (105100144); GPI mannosyltransferase 1 subunit X: PIGX (105101320).
5) (GlcN)1 (Ino(acyl)-P)1 (Man)1 <=> (GlcN)1 (Ino(acyl)-P)1 (Man)2. G00146 + Dolichyl phosphate D-mannose <=> G13128 + Dolichyl phosphate (R12350, EC 2.4.1.-). Catalysed by GPI mannosyltransferase 2: PIGV (105100694).
6) (GlcN)1 (Ino(acyl)-P)1 (Man)2 <=> (GlcN)1 (Ino(acyl)-P)1 (Man)2 (EtN)1 (P)1. G13128 + Phosphatidylethanolamine <=> G00148 + 1,2-Diacyl-sn-glycerol (R12351, EC 2.7.-.-). Catalysed by GPI ethanolamine phosphate transferase 1: PIGN (105088994).
7) (GlcN)1 (Ino(acyl)-P)1 (Man)2 (EtN)1 (P)1 <=> (GlcN)1 (Ino(acyl)-P)1 (Man)3 (EtN)1 (P)1. Dolichyl phosphate D-mannose + G00148 <=> Dolichyl phosphate + G00149 (R05922, EC 2.4.1.-). Catalysed by GPI mannosyltransferase 3: PIGB (105088672).
8) (GlcN)1 (Ino(acyl)-P)1 (Man)3 (EtN)1 (P)1 <=> (GlcN)1 (Ino(acyl)-P)1 (Man)3 (EtN)2 (P)2. Phosphatidylethanolamine + G00149 <=> 1,2-Diacyl-sn-glycerol + G13044 (R08107, EC 2.7.-.-). Catalysed by GPI ethanolamine phosphate transferase 2/3 subunit F: PIGF (105103570); GPI ethanolamine phosphate transferase 3 subunit O: PIGO (105102310).
9) (GlcN)1 (Ino(acyl)-P)1 (Man)3 (EtN)2 (P)2 <=> (GlcN)1 (Ino(acyl)-P)1 (Man)3 (EtN)3 (P)3. Phosphatidylethanolamine + G13044 <=> 1,2-Diacyl-sn-glycerol + G13152 (R12702, EC 2.7.-.-). Catalysed by GPI ethanolamine phosphate transferase 2/3 subunit F: PIGF; ethanolamine phosphate transferase 2 subunit G: PIGG (105100792).

## Gluconeogenesis, oxaloacetate => fructose-6P (module M00003, complete in this genome)
1) Oxaloacetate <=> Phosphoenolpyruvate. GTP + Oxaloacetate <=> GDP + Phosphoenolpyruvate + CO2 (R00431, EC 4.1.1.32). Catalysed by phosphoenolpyruvate carboxykinase (GTP): PCK1 (105098843), PCK2 (105102409). Alternatively: ITP + Oxaloacetate <=> IDP + Phosphoenolpyruvate + CO2 (R00726, EC 4.1.1.32). Catalysed by phosphoenolpyruvate carboxykinase (GTP): PCK1, PCK2.
2) Phosphoenolpyruvate <=> 2-Phospho-D-glycerate. Reaction R00658 (ENO2, ENO3, ENO1, ENO4), as in step 9 of module M00001.
3) 2-Phospho-D-glycerate <=> 3-Phospho-D-glycerate. Reaction R01518 (PGAM1, PGAM2, BPGM), as in step 8 of module M00001.
4) 3-Phospho-D-glycerate <=> 3-Phospho-D-glyceroyl phosphate. Reaction R01512 (PGK1, PGK2), as in step 7 of module M00001.
5) 3-Phospho-D-glyceroyl phosphate <=> D-Glyceraldehyde 3-phosphate. Reaction R01061 (105087019, 105096538, GAPDH, GAPDHS), as in step 6 of module M00001.
6) D-Glyceraldehyde 3-phosphate <=> Glycerone phosphate. Reaction R01015 (TPI1), as in step 5 of module M00001.
7) Glycerone phosphate + D-Glyceraldehyde 3-phosphate <=> D-Fructose 1,6-bisphosphate. Reaction R01068 (ALDOB, ALDOC, ALDOA), as in step 4 of module M00001.
8) D-Fructose 1,6-bisphosphate <=> D-Fructose 6-phosphate. D-Fructose 1,6-bisphosphate + H2O <=> D-Fructose 6-phosphate + Orthophosphate (R00762, EC 3.1.3.11). Catalysed by fructose-1,6-bisphosphatase I: FBP1 (105084693), FBP2 (105084694).

## Glucuronate pathway (uronate pathway) (module M00014, complete in this genome)
1) UDP-glucose <=> UDP-glucuronate. UDP-glucose + H2O + 2 NAD+ <=> UDP-glucuronate + 2 NADH + 2 H+ (R00286, EC 1.1.1.22). Catalysed by UDPglucose 6-dehydrogenase: UGDH (105089337).
2) UDP-glucuronate <=> beta-D-Glucuronoside. UDP-glucuronate + ROH <=> UDP + beta-D-Glucuronoside (R01383, EC 2.4.1.17). Catalysed by glucuronosyltransferase: 105090959, 105090960, 105090961, 105101503, 105101504, 105105244, 116158185, 116158189.
3) beta-D-Glucuronoside <=> D-Glucuronate. H2O + beta-D-Glucuronoside <=> D-Glucuronate + Alcohol (R01478, EC 3.2.1.31). Catalysed by beta-glucuronidase: GUSB (105089701); klotho: KL (105101114).
4) D-Glucuronate <=> L-Gulonate. L-Gulonate + NADP+ <=> D-Glucuronate + NADPH + H+ (R01481, EC 1.1.1.2). Catalysed by alcohol dehydrogenase (NADP+): AKR1A1 (105090867).
5) L-Gulonate <=> 3-Dehydro-L-gulonate. L-Gulonate + NAD+ <=> 3-Dehydro-L-gulonate + NADH + H+ (R02640, EC 1.1.1.45). Catalysed by L-gulonate 3-dehydrogenase: CRYL1 (105096393).
6) 3-Dehydro-L-gulonate <=> L-Xylulose. 3-Dehydro-L-gulonate <=> L-Xylulose + CO2 (R01905, EC 4.1.1.34). Catalysed by dehydro-L-gulonate decarboxylase: BKGD (105096549).
7) L-Xylulose <=> Xylitol. Xylitol + NADP+ <=> L-Xylulose + NADPH + H+ (R01904, EC 1.1.1.10). Catalysed by L-xylulose reductase: DCXR (105102235).
8) Xylitol <=> D-Xylulose. Xylitol + NAD+ <=> D-Xylulose + NADH + H+ (R01896, EC 1.1.1.14). Catalysed by L-iditol 2-dehydrogenase: SORD (105101694).
9) D-Xylulose <=> D-Xylulose 5-phosphate. ATP + D-Xylulose <=> ADP + D-Xylulose 5-phosphate (R01639, EC 2.7.1.17). Catalysed by xylulokinase: XYLB (105090689).

## N-glycan biosynthesis, complex type (module M00075, complete in this genome)
1) (GlcNAc)3 (Man)5 (Asn)1 <=> (GlcNAc)3 (Man)3 (Asn)1. G00013 + 2 H2O <=> G00014 + 2 alpha-D-Mannose (R05984, EC 3.2.1.114). Catalysed by alpha-mannosidase II: MAN2A2 (105094696), MAN2A1 (105095392).
2) (GlcNAc)3 (Man)3 (Asn)1 <=> (GlcNAc)4 (Man)3 (Asn)1. UDP-N-acetyl-D-glucosamine + G00014 <=> UDP + G00015 (R05985, EC 2.4.1.143). Catalysed by alpha-1,6-mannosyl-glycoprotein beta-1,2-N-acetylglucosaminyltransferase: MGAT2 (105091398).
3) (GlcNAc)4 (Man)3 (Asn)1 <=> (GlcNAc)5 (Man)3 (Asn)1. UDP-N-acetyl-D-glucosamine + G00015 <=> UDP + G00019 (R05986, EC 2.4.1.144). Catalysed by beta-1,4-mannosyl-glycoprotein beta-1,4-N-acetylglucosaminyltransferase: MGAT3 (105091930).
4) From the product of step 2: (GlcNAc)4 (Man)3 (Asn)1 <=> (GlcNAc)5 (Man)3 (Asn)1. UDP-N-acetyl-D-glucosamine + G00015 <=> UDP + G00020 (R05987, EC 2.4.1.145). Catalysed by alpha-1,3-mannosylglycoprotein beta-1,4-N-acetylglucosaminyltransferase A/B: MGAT4D (105088873), MGAT4A (105099793), MGAT4B (105100632).
5) (GlcNAc)5 (Man)3 (Asn)1 <=> (GlcNAc)6 (Man)3 (Asn)1. UDP-N-acetyl-D-glucosamine + G00020 <=> UDP + G00021 (R05991, EC 2.4.1.155). Catalysed by alpha-1,3(6)-mannosylglycoprotein beta-1,6-N-acetyl-glucosaminyltransferase: MGAT5 (105092441); mannosyl alpha-1,6-glycoprotein beta-1,6-N-acetyl-glucosaminyltransferase, isozyme B: MGAT5B (105092171).
6) (GlcNAc)6 (Man)3 (Asn)1 <=> (GlcNAc)7 (Man)3 (Asn)1. UDP-N-acetyl-D-glucosamine + G00021 <=> UDP + G00022 (R05992, EC 2.4.1.201). Catalysed by alpha-1,3-mannosylglycoprotein beta-1,4-N-acetylglucosaminyltransferase C: MGAT4C (105084877).
7) From the product of step 2: (GlcNAc)4 (Man)3 (Asn)1 <=> Core fucose. GDP-L-fucose + G00015 <=> GDP + Core fucose (R05988, EC 2.4.1.68). Catalysed by glycoprotein 6-alpha-L-fucosyltransferase: FUT8 (105086181).
8) Core fucose <=> (Gal)2 (GlcNAc)4 (LFuc)1 (Man)3 (Asn)1. 2 UDP-D-galactose + Core fucose <=> 2 UDP + G00017 (R05989, EC 2.4.1.38). Catalysed by beta-1,4-galactosyltransferase 1: B4GALT1 (105085573); beta-1,4-galactosyltransferase 2: B4GALT2 (105090897); beta-1,4-galactosyltransferase 3: B4GALT3 (105100111).
9) (Gal)2 (GlcNAc)4 (LFuc)1 (Man)3 (Asn)1 <=> DS 3. 2 CMP-N-acetylneuraminate + G00017 <=> 2 CMP + DS 3 (R05990, EC 2.4.3.1). Catalysed by beta-galactoside alpha-2,6-sialyltransferase (sialyltransferase 1): ST6GAL1 (105085840).

## Adenine ribonucleotide degradation, AMP => Urate (module M00958, complete in this genome)
1) AMP <=> IMP. AMP + H2O <=> IMP + Ammonia (R00181, EC 3.5.4.6). Catalysed by AMP deaminase: AMPD2 (105085649), AMPD3 (105086614), AMPD1 (105089631).
2) IMP <=> Inosine. IMP + H2O <=> Inosine + Orthophosphate (R01126, EC 3.1.3.5). Catalysed by 5'-nucleotidase: NT5DC4 (105093744), NT5C1B (105094619), NT5C2 (105095018), NT5M (105100587), NT5C1A (105103361), NT5C (105104629); 5'-nucleotidase: NT5E (105089243).
3) From the substrate of step 1: AMP <=> Adenosine. AMP + H2O <=> Adenosine + Orthophosphate (R00183, EC 3.1.3.5). Catalysed by 5'-nucleotidase: NT5DC4, NT5C1B, NT5C2, NT5M, NT5C1A, NT5C; 5'-nucleotidase: NT5E.
4) Adenosine <=> Inosine. Adenosine + H2O <=> Inosine + Ammonia (R01560, EC 3.5.4.4). Catalysed by adenosine deaminase: ADA (105087109); purine-nucleoside/S-methyl-5'-thioadenosine phosphorylase / adenosine deaminase: LACC1; adenosine deaminase CECR1: ADA2 (105100741).
5) Inosine <=> Hypoxanthine. Inosine + Orthophosphate <=> Hypoxanthine + alpha-D-Ribose 1-phosphate (R01863, EC 2.4.2.1). Catalysed by purine-nucleoside phosphorylase: PNP (105097643); purine-nucleoside/S-methyl-5'-thioadenosine phosphorylase / adenosine deaminase: LACC1.
